Cardiolipin Biosynthesis CL(11:0/15:0/i-15:0/i-22:0) (SMP0184538, PW186230)

Organism: Homo sapiens
Category: Metabolite Pathway / Metabolic

Description
Cardiolipin (CL) is an important component of the inner mitochondrial membrane where it constitutes about 20% of the total lipid composition. It is essential for the optimal function of numerous enzymes that are involved in mitochondrial energy metabolism (Wikipedia). Cardiolipin biosynthesis occurs mainly in the mitochondria, but there also exists an alternative synthesis route for CDP-diacylglycerol that takes place in the endoplasmic reticulum. This second route may supplement this pathway. All membrane-localized enzymes are coloured dark green in the image. First, dihydroxyacetone phosphate (or glycerone phosphate) from glycolysis is used by the cytosolic enzyme glycerol-3-phosphate dehydrogenase [NAD(+)] to synthesize sn-glycerol 3-phosphate. Second, the mitochondrial outer membrane enzyme glycerol-3-phosphate acyltransferase esterifies an acyl-group to the sn-1 position of sn-glycerol 3-phosphate to form 1-acyl-sn-glycerol 3-phosphate (lysophosphatidic acid or LPA). Third, the enzyme 1-acyl-sn-glycerol-3-phosphate acyltransferase converts LPA into phosphatidic acid (PA or 1,2-diacyl-sn-glycerol 3-phosphate) by esterifying an acyl-group to the sn-2 position of the glycerol backbone. PA is then transferred to the inner mitochondrial membrane to continue cardiolipin synthesis. Fourth, magnesium-dependent phosphatidate cytidylyltransferase catalyzes the conversion of PA into CDP-diacylglycerol. Fifth, CDP-diacylglycerol--glycerol-3-phosphate 3-phosphatidyltransferase synthesizes phosphatidylglycerophosphate (PGP). Sixth, phosphatidylglycerophosphatase and protein-tyrosine phosphatase dephosphorylates PGP to form phosphatidylglycerol (PG). Last, cardiolipin synthase catalyzes the synthesis of cardiolipin by transferring a phosphatidyl group from a second CDP-diacylglycerol to PG. It requires a divalent metal cation cofactor.

Proteins
Glycerol-3-phosphate dehydrogenase [NAD(+)], cytoplasmic (GPD1, P21695); 1-Acyl-sn-glycerol-3-phosphate acyltransferase epsilon (AGPAT5, Q9NUQ2); Phosphatidate cytidylyltransferase 2 (CDS2, O95674); CDP-diacylglycerol--glycerol-3-phosphate 3-phosphatidyltransferase, mitochondrial (PGS1, Q32NB8); Phosphatidylglycerophosphatase and protein-tyrosine phosphatase 1 (PTPMT1, Q8WUK0); Cardiolipin synthase (CRLS1, Q9UJA2); Glycerol-3-phosphate acyltransferase

Genes in the diagram
GPAM

Metabolites
CDP-DG(i-15:0/i-22:0); Coenzyme A; Cytidine monophosphate; Cytidine triphosphate; Dihydroxyacetone phosphate; Glycerol 3-phosphate; Hydrogen Ion; NAD; NADH; Pentadecanoyl-CoA; PG(16:0/16:0); Phosphate; Pyrophosphate; Undecanoyl-CoA; Water

Reactions among these elements
1. Dihydroxyacetone phosphate + NADH => Glycerol 3-phosphate + NAD; catalyst: Glycerol-3-phosphate dehydrogenase [NAD(+)], cytoplasmic (GPD1)

References
PMID 16678169, PMID 21173190, PMID 22409430, PMID 18238778, PMID 16460752, PMID 24549054, PMID 7772607, PMID 14702039, PMID 17974005